Lipid Metabolism in an organism or community that the file does not name
Subsystem of SRR9275493.asm1 (Gibbons-Lab/2021_microbiome_course_data), a genome-scale metabolic model of an organism or community that the file does not name. It holds 6 reactions and 3 genes.
The model file names no subsystems; reactions are grouped by the subsystem or pathway that their identifiers have in BiGG, VMH, KEGG or MetaCyc, so a group may be only a fragment of its pathway.

1. Glycerate kinase
   ATP + (R)-Glycerate -> 3-Phospho-D-glycerate + ADP + H+  (cytosol)
   Genes: k141_177_125

2. Glycerophosphodiester phosphodiesterase (Glycerophosphocholine)
   Sn-Glycero-3-phosphocholine + H2O -> Choline + Glycerol 3-phosphate + H+  (extracellular space)
   Genes: k141_58_13

3. Glycerophosphodiester phosphodiesterase (Glycerophosphoethanolamine)
   Glycerophosphoglycerol + H2O -> Glycerol 3-phosphate + Glycerol + H+  (extracellular space)
   Genes: k141_58_13

4. Glycerophosphodiester phosphodiesterase (Glycerophosphoserine)
   Glycerophosphoserine + H2O -> Glycerol 3-phosphate + H+ + L-Serine  (extracellular space)
   Genes: k141_58_13

5. Glycerophosphodiester phosphodiesterase (Glycerophosphoglycerol)
   Glycerophosphoglycerol [extracellular space] + H2O [cytosol] -> Glycerol 3-phosphate [cytosol] + Glycerol [cytosol] + H+ [cytosol]
   Genes: k141_58_13

6. NAD diphosphatase, peroxisomal
   H2O + NAD+ <-> AMP + NMN + 2 H+  (cytosol)
   Genes: k141_75_17